One subsystem of MGYG000316505.gff (ParkinsonLab/ChickenGIT_modeling), a genome-scale metabolic model of an organism or community that the file does not name: 17 reactions and 2 genes.

reaction | equation | compartment | EC | gene rule | PMID
Ethanol:NAD+ oxidoreductase | NAD + Ethanol <-> H+ + NADH + Acetaldehyde | cytosol | 1.1.1.1 | MGYG000316505_21_19317_21902 | -
Glycerol:NAD+ oxidoreductase | NAD + Glycerol <-> H+ + NADH + D-Glyceraldehyde | cytosol | 1.1.1.1 | MGYG000316505_21_19317_21902 | -
Retinol:NAD+ oxidoreductase | NAD + Retinol <-> H+ + NADH + Retinal | cytosol | 1.1.1.1 | MGYG000316505_21_19317_21902 | -
Propane-1,3-diol:NAD+ 1-oxidoreductase | H+ + NADH + Propanal <-> NAD + Optal | cytosol | 1.1.1.1 | MGYG000316505_15_46689_45541 or MGYG000316505_21_19317_21902 | -
Phenylethylalcohol:NAD+ oxidoreductase | NAD + 2-phenylethanol <-> H+ + NADH + alpha-Tolualdehyde | cytosol | 1.1.1.1 | MGYG000316505_21_19317_21902 | -
4-Hydroxyphenylethanol:NAD+ oxidoreductase | NAD + Tyrosol <-> H+ + NADH + 4-Hydroxyphenylacetaldehyde | cytosol | 1.1.1.1 | MGYG000316505_21_19317_21902 | -
rxn03282 | NAD + 5beta-Cholestane-3alpha,7alpha,26-triol <-> H+ + NADH + 3alpha,7alpha-Dihydroxy-5beta-cholestan-26-al | cytosol | 1.1.1.1 | MGYG000316505_21_19317_21902 | -
3,4-Dihydroxyphenylethyleneglycol:NAD+ oxidoreductase | NAD + 3,4-Dihydroxyphenylethyleneglycol <-> H+ + NADH + 3,4-Dihydroxymandelaldehyde | cytosol | 1.1.1.1 | MGYG000316505_21_19317_21902 | -
3-Methylbutanol:NAD(P) oxidoreductase | NAD + Isoamyl alcohol <-> H+ + NADH + 3-Methylbutanal | cytosol | 1.1.1.1 | MGYG000316505_21_19317_21902 | -
1-hydroxymethylnaphthalene:NAD+ oxidoreductase | NAD + 1-Naphthalenemethanol <-> H+ + NADH + 1-Naphthaldehyde | cytosol | 1.1.1.1 | MGYG000316505_21_19317_21902 | -
(2-naphthyl)methanol:NAD+ oxidoreductase | NAD + (2-Naphthyl)methanol <-> H+ + NADH + 2-Naphthaldehyde | cytosol | 1.1.1.1 | MGYG000316505_21_19317_21902 | -
Trichloroethanol:NAD+ oxidoreductase | H+ + NADH + Chloral hydrate -> H2O + NAD + Trichloroethanol | cytosol | 1.1.1.1 | MGYG000316505_21_19317_21902 | -
alcophosphamide:NAD+ oxidoreductase | H+ + NADH + Aldophosphamide <-> NAD + Alcophosphamide | cytosol | 1.1.1.1 | MGYG000316505_21_19317_21902 | -
2-phenyl-1,3-propanediol monocarbamate:NAD+ oxidoreductase | NAD + 2-Phenyl-1,3-propanediol monocarbamate <-> H+ + NADH + 3-Carbamoyl-2-phenylpropionaldehyde | cytosol | 1.1.1.1 | MGYG000316505_21_19317_21902 | -
4-hydroxy-5-phenyltetrahydro-1,3-oxazin-2-one:NAD+ oxidoreductase | NAD + 4-Hydroxy-5-phenyltetrahydro-1,3-oxazin-2-one <-> H+ + NADH + 5-Phenyl-1,3-oxazinane-2,4-dione | cytosol | 1.1.1.1 | MGYG000316505_21_19317_21902 | -
trans-3-Chloro-2-propene-1-ol:NAD+ oxidoreductase | NAD + trans-3-Chloro-2-propene-1-ol <-> H+ + NADH + 3-Chloroallyl aldehyde | cytosol | 1.1.1.1 | MGYG000316505_21_19317_21902 | -
cis-3-Chloro-2-propene-1-ol:NAD+ oxidoreductase | NAD + cis-3-Chloro-2-propene-1-ol <-> H+ + NADH + cis-3-Chloroallyl aldehyde | cytosol | 1.1.1.1 | MGYG000316505_21_19317_21902 | -

Genes: MGYG000316505_21_19317_21902, MGYG000316505_15_46689_45541

Subsystem: pyruvate fermentation to isobutanol (engineered)